# Microbial metabolism in diverse environments - Burkholderia mallei 23344 (part 3 of 3)
KEGG pathway bmal01120
Organism: Burkholderia mallei 23344 (Prokaryotes > Bacteria > Betaproteobacteria > Burkholderia)
Derived from the reference map by orthology, which does not show that the pathway is active here.

Further reactions:
  beta-D-Glucose <=> beta-D-Glucose 6-phosphate. ATP + beta-D-Glucose <=> ADP + beta-D-Glucose 6-phosphate (R01600, EC 2.7.1.2). Catalysed by glucokinase: glk (DM55_2326).
  alpha-D-Glucose <=> alpha-D-Glucose 6-phosphate. ATP + alpha-D-Glucose <=> ADP + alpha-D-Glucose 6-phosphate (R01786, EC 2.7.1.2). Catalysed by glucokinase: glk.
  D-Glucose 1-phosphate <=> alpha-D-Glucose 6-phosphate (R00959, EC 5.4.2.2). Catalysed by phosphomannomutase / phosphoglucomutase: DM55_2273.
  Butanoyl-CoA <=> Crotonoyl-CoA. Butanoyl-CoA + NAD+ <=> Crotonoyl-CoA + NADH + H+ (R01171, EC 1.3.1.44). Catalysed by enoyl-[acyl-carrier protein] reductase / trans-2-enoyl-CoA reductase (NAD+): DM55_2100.
  myo-Inositol <=> 2,4,6/3,5-Pentahydroxycyclohexanone. myo-Inositol + NAD+ <=> 2,4,6/3,5-Pentahydroxycyclohexanone + NADH + H+ (R01183, EC 1.1.1.18). Catalysed by myo-inositol 2-dehydrogenase / D-chiro-inositol 1-dehydrogenase: DM55_2135, DM55_2136.
  2,4,6/3,5-Pentahydroxycyclohexanone <=> 3D-3,5/4-Trihydroxycyclohexane-1,2-dione. 2,4,6/3,5-Pentahydroxycyclohexanone <=> 3D-3,5/4-Trihydroxycyclohexane-1,2-dione + H2O (R02782, EC 4.2.1.44). Catalysed by inosose dehydratase: DM55_2128.
  3D-3,5/4-Trihydroxycyclohexane-1,2-dione <=> 5-Deoxy-D-glucuronate. 3D-3,5/4-Trihydroxycyclohexane-1,2-dione + H2O <=> 5-Deoxy-D-glucuronate (R08603, EC 3.7.1.22). Catalysed by 3D-(3,5/4)-trihydroxycyclohexane-1,2-dione acylhydrolase (decyclizing): DM55_2129.
  5-Deoxy-D-glucuronate <=> 2-Deoxy-5-keto-D-gluconic acid (R08503, EC 5.3.1.30). Catalysed by 5-deoxy-glucuronate isomerase: DM55_2127.
  2-Deoxy-5-keto-D-gluconic acid <=> 2-Deoxy-5-keto-D-gluconic acid 6-phosphate. 2-Deoxy-5-keto-D-gluconic acid + ATP <=> 2-Deoxy-5-keto-D-gluconic acid 6-phosphate + ADP (R05661, EC 2.7.1.92). Catalysed by 5-dehydro-2-deoxygluconokinase: DM55_2130.
  Benzoyl phosphate <=> Benzoate. Benzoyl phosphate + H2O <=> Benzoate + Orthophosphate (R01421, EC 3.6.1.7). Catalysed by acylphosphatase: acyP (DM55_3835).
  Cholesterol <=> Cholest-4-en-3-one. Cholesterol + Oxygen <=> Cholest-4-en-3-one + Hydrogen peroxide (R01459, EC 1.1.3.6). Catalysed by cholesterol oxidase: DM55_3781.
  Pyridoxamine <=> Pyridoxal. Pyridoxamine + H2O + Oxygen <=> Pyridoxal + Ammonia + Hydrogen peroxide (R01710, EC 1.4.3.5). Catalysed by pyridoxamine 5'-phosphate oxidase: pdxH (DM55_1753).
  Pyridoxine <=> Pyridoxal. Pyridoxine + Oxygen <=> Pyridoxal + Hydrogen peroxide (R01711, EC 1.4.3.5). Catalysed by pyridoxamine 5'-phosphate oxidase: pdxH.
  L-Homoserine <=> O-Phospho-L-homoserine. ATP + L-Homoserine <=> ADP + O-Phospho-L-homoserine (R01771, EC 2.7.1.39). Catalysed by homoserine kinase type II: thrB (DM55_3427).
  O-Phospho-L-homoserine <=> L-Threonine. O-Phospho-L-homoserine + H2O <=> L-Threonine + Orthophosphate (R01466, EC 4.2.3.1). Catalysed by threonine synthase: thrC (DM55_22).
  L-Threonine <=> Glycine. L-Threonine <=> Glycine + Acetaldehyde (R00751, EC 4.1.2.48). Catalysed by threonine aldolase: ltaE (DM55_3949).
  L-Homoserine <=> L-Aspartate 4-semialdehyde. L-Homoserine + NAD+ <=> L-Aspartate 4-semialdehyde + NADH + H+ (R01773, EC 1.1.1.3). Catalysed by homoserine dehydrogenase: DM55_23.
  L-Homoserine <=> L-Aspartate 4-semialdehyde. L-Homoserine + NADP+ <=> L-Aspartate 4-semialdehyde + NADPH + H+ (R01775, EC 1.1.1.3). Catalysed by homoserine dehydrogenase: DM55_23.
  L-Homoserine <=> O-Succinyl-L-homoserine. Succinyl-CoA + L-Homoserine <=> CoA + O-Succinyl-L-homoserine (R01777, EC 2.3.1.46). Catalysed by homoserine O-acetyltransferase/O-succinyltransferase: metX (DM55_448).
  Androsta-1,4-diene-3,17-dione <=> 9alpha-Hydroxyandrosta-1,4-diene-3,17-dione. Androsta-1,4-diene-3,17-dione + 2 Reduced ferredoxin + 2 H+ + Oxygen <=> 9alpha-Hydroxyandrosta-1,4-diene-3,17-dione + 2 Oxidized ferredoxin + H2O (R09860, EC 1.14.15.30). Catalysed by 3-ketosteroid 9alpha-monooxygenase subunit A: DM55_4293.
  2,4-Diketo-3-deoxy-L-fuconate <=> (S)-Lactate. 2,4-Diketo-3-deoxy-L-fuconate + H2O <=> (S)-Lactate + Pyruvate (R10691, EC 3.7.1.26). Catalysed by 2,4-didehydro-3-deoxy-L-rhamnonate hydrolase: DM55_3373, DM55_4783.
  D-Mannonate <=> D-Fructuronate. D-Mannonate + NAD+ <=> D-Fructuronate + NADH + H+ (R02454, EC 1.1.1.57). Catalysed by fructuronate reductase: DM55_4672.
  epsilon-Caprolactone <=> 6-Hydroxyhexanoic acid. epsilon-Caprolactone + H2O <=> 6-Hydroxyhexanoic acid (R03751, EC 3.1.1.17). Catalysed by gluconolactonase: DM55_3660.
  N-Succinyl-LL-2,6-diaminoheptanedioate <=> LL-2,6-Diaminoheptanedioate. N-Succinyl-LL-2,6-diaminoheptanedioate + H2O <=> Succinate + LL-2,6-Diaminoheptanedioate (R02734, EC 3.5.1.18). Catalysed by succinyl-diaminopimelate desuccinylase: dapE (DM55_217).
  LL-2,6-Diaminoheptanedioate <=> meso-2,6-Diaminoheptanedioate (R02735, EC 5.1.1.7). Catalysed by diaminopimelate epimerase: dapF (DM55_462).
  meso-2,6-Diaminoheptanedioate <=> L-Lysine. meso-2,6-Diaminoheptanedioate <=> L-Lysine + CO2 (R00451, EC 4.1.1.20). Catalysed by diaminopimelate decarboxylase: DM55_1037, lysA (DM55_1271).
  4-Hydroxy-3-methoxy-benzaldehyde <=> Vanillate. 4-Hydroxy-3-methoxy-benzaldehyde + NAD+ + H2O <=> Vanillate + NADH + H+ (R05699, EC 1.2.1.67). Catalysed by vanillin dehydrogenase: DM55_4799.
  L-Fuculose 1-phosphate <=> (S)-Lactaldehyde + Glycerone phosphate. L-Fuculose 1-phosphate <=> Glycerone phosphate + (S)-Lactaldehyde (R02262, EC 4.1.2.17). Catalysed by L-fuculose-phosphate aldolase: DM55_2487.
  2-Carboxy-2,5-dihydro-5-oxofuran-2-acetate <=> 3-Carboxy-cis,cis-muconate (R03307, EC 5.5.1.2). Catalysed by 3-carboxy-cis,cis-muconate cycloisomerase: pcaB (DM55_3650).
  2-Carboxy-2,5-dihydro-5-oxofuran-2-acetate <=> 2-Oxo-2,3-dihydrofuran-5-acetate. 2-Carboxy-2,5-dihydro-5-oxofuran-2-acetate <=> 2-Oxo-2,3-dihydrofuran-5-acetate + CO2 (R03470, EC 4.1.1.44). Catalysed by 4-carboxymuconolactone decarboxylase: DM55_12, pcaC (DM55_3648), DM55_3721, DM55_4231.
  D-Allose 6-phosphate <=> D-Allulose 6-phosphate (R09030, EC 5.3.1.6). Catalysed by ribose 5-phosphate isomerase B: rpiB.
  7-Methyl-3-oxo-6-octenoyl-CoA <=> 5-Methylhex-4-enoyl-CoA + Acetyl-CoA. 7-Methyl-3-oxo-6-octenoyl-CoA + CoA <=> 5-Methylhex-4-enoyl-CoA + Acetyl-CoA (R08091, EC 2.3.1.16). Catalysed by acetyl-CoA acyltransferase: DM55_73, DM55_1602.
  (2E)-5-Methylhexa-2,4-dienoyl-CoA <=> 3-Hydroxy-5-methylhex-4-enoyl-CoA. (2E)-5-Methylhexa-2,4-dienoyl-CoA + H2O <=> 3-Hydroxy-5-methylhex-4-enoyl-CoA (R08093, EC 4.2.1.17). Catalysed by enoyl-CoA hydratase: DM55_4125; 3-hydroxyacyl-CoA dehydrogenase / enoyl-CoA hydratase / 3-hydroxybutyryl-CoA epimerase: DM55_1174.
  3-Hydroxy-5-methylhex-4-enoyl-CoA <=> 5-Methyl-3-oxo-4-hexenoyl-CoA. 3-Hydroxy-5-methylhex-4-enoyl-CoA + NAD+ <=> 5-Methyl-3-oxo-4-hexenoyl-CoA + NADH + H+ (R08094, EC 1.1.1.35). Catalysed by 3-hydroxyacyl-CoA dehydrogenase / enoyl-CoA hydratase / 3-hydroxybutyryl-CoA epimerase: DM55_1174.
  5-Methyl-3-oxo-4-hexenoyl-CoA <=> 3-Methylcrotonyl-CoA. 5-Methyl-3-oxo-4-hexenoyl-CoA + CoA <=> 3-Methylcrotonyl-CoA + Acetyl-CoA (R08095, EC 2.3.1.16). Catalysed by acetyl-CoA acyltransferase: DM55_73, DM55_1602.
  4-Hydroxyphenylglyoxylate <=> 4-Hydroxybenzaldehyde. 4-Hydroxyphenylglyoxylate <=> 4-Hydroxybenzaldehyde + CO2 (R02672, EC 4.1.1.7). Catalysed by benzoylformate decarboxylase: mdlC (DM55_1741).
  2-Aminoethylphosphonate <=> Phosphonoacetaldehyde. 2-Aminoethylphosphonate + Pyruvate <=> Phosphonoacetaldehyde + L-Alanine (R04152, EC 2.6.1.37). Catalysed by 2-aminoethylphosphonate-pyruvate transaminase: DM55_4012.
  O-Phospho-L-serine <=> 3-Phosphonooxypyruvate. O-Phospho-L-serine + 2-Oxoglutarate <=> 3-Phosphonooxypyruvate + L-Glutamate (R04173, EC 2.6.1.52). Catalysed by phosphoserine aminotransferase: serC (DM55_1828), serC (DM55_270).
  2,3,4,5-Tetrahydrodipicolinate <=> (2S,4S)-4-Hydroxy-2,3,4,5-tetrahydrodipicolinate. 2,3,4,5-Tetrahydrodipicolinate + NAD+ + H2O <=> (2S,4S)-4-Hydroxy-2,3,4,5-tetrahydrodipicolinate + NADH + H+ (R04198, EC 1.17.1.8). Catalysed by 4-hydroxy-tetrahydrodipicolinate reductase: dapB (DM55_650).
  2,3,4,5-Tetrahydrodipicolinate <=> (2S,4S)-4-Hydroxy-2,3,4,5-tetrahydrodipicolinate. 2,3,4,5-Tetrahydrodipicolinate + NADP+ + H2O <=> (2S,4S)-4-Hydroxy-2,3,4,5-tetrahydrodipicolinate + NADPH + H+ (R04199, EC 1.17.1.8). Catalysed by 4-hydroxy-tetrahydrodipicolinate reductase: dapB.
  3-Chloro-cis,cis-muconate <=> Protoanemonin. 3-Chloro-cis,cis-muconate <=> Protoanemonin + Hydrochloric acid + CO2 (R05390, EC 5.5.1.1). Catalysed by muconate cycloisomerase: DM55_3517.
  Protoanemonin <=> cis-Acetylacrylate. Protoanemonin + H2O <=> cis-Acetylacrylate (R05510, EC 3.1.1.45). Catalysed by carboxymethylenebutenolidase: DM55_3414.
  2,3,4,5-Tetrahydrodipicolinate <=> N-Succinyl-2-L-amino-6-oxoheptanedioate. Succinyl-CoA + 2,3,4,5-Tetrahydrodipicolinate + H2O <=> CoA + N-Succinyl-2-L-amino-6-oxoheptanedioate (R04365, EC 2.3.1.117). Catalysed by 2,3,4,5-tetrahydropyridine-2,6-dicarboxylate N-succinyltransferase: dapD (DM55_215).
  N-Succinyl-LL-2,6-diaminoheptanedioate <=> N-Succinyl-2-L-amino-6-oxoheptanedioate. N-Succinyl-LL-2,6-diaminoheptanedioate + 2-Oxoglutarate <=> N-Succinyl-2-L-amino-6-oxoheptanedioate + L-Glutamate (R04475, EC 2.6.1.17). Catalysed by acetylornithine/N-succinyldiaminopimelate aminotransferase: DM55_2020, argD (DM55_2476); N-succinyldiaminopimelate aminotransferase: dapC (DM55_214).
  cis-4-Carboxymethylenebut-2-en-4-olide <=> 2-Maleylacetate. cis-4-Carboxymethylenebut-2-en-4-olide + H2O <=> 2-Maleylacetate (R03893, EC 3.1.1.45). Catalysed by carboxymethylenebutenolidase: DM55_3414.
  Chloroacetaldehyde <=> Chloroacetic acid. Chloroacetaldehyde + NAD+ + H2O <=> Chloroacetic acid + NADH + H+ (R05286, EC 1.2.1.3). Catalysed by aldehyde dehydrogenase (NAD+): DM55_2178, DM55_3154.
  Chloroacetic acid <=> Glycolate. Chloroacetic acid + H2O <=> Glycolate + Hydrochloric acid (R05287, EC 3.8.1.2). Catalysed by 2-haloacid dehalogenase: dehII (DM55_240), dehII (DM55_3494).
  4-Methylmuconolactone <=> 3-Methyl-cis,cis-hexadienedioate (R05300, EC 5.5.1.1). Catalysed by muconate cycloisomerase: DM55_3517.
  trans-3-Chloro-2-propene-1-ol <=> trans-3-Chloroallyl aldehyde. trans-3-Chloro-2-propene-1-ol + NAD+ <=> trans-3-Chloroallyl aldehyde + NADH + H+ (R05233, EC 1.1.1.1). Catalysed by S-(hydroxymethyl)glutathione dehydrogenase / alcohol dehydrogenase: DM55_1719; alcohol dehydrogenase, propanol-preferring: DM55_3550, DM55_3579.
  trans-3-Chloroallyl aldehyde <=> trans-3-Chloroacrylic acid. trans-3-Chloroallyl aldehyde + H2O <=> trans-3-Chloroacrylic acid + 2 H+ (R05237, EC 1.2.1.3). Catalysed by aldehyde dehydrogenase (NAD+): DM55_2178, DM55_3154.
  cis-3-Chloro-2-propene-1-ol <=> cis-3-Chloroallyl aldehyde. cis-3-Chloro-2-propene-1-ol + NAD+ <=> cis-3-Chloroallyl aldehyde + NADH + H+ (R05234, EC 1.1.1.1). Catalysed by S-(hydroxymethyl)glutathione dehydrogenase / alcohol dehydrogenase: DM55_1719; alcohol dehydrogenase, propanol-preferring: DM55_3550, DM55_3579.
  cis-3-Chloroallyl aldehyde <=> cis-3-Chloroacrylic acid. cis-3-Chloroallyl aldehyde + H2O <=> cis-3-Chloroacrylic acid + 2 H+ (R05238, EC 1.2.1.3). Catalysed by aldehyde dehydrogenase (NAD+): DM55_2178, DM55_3154.
  Phenylacetaldehyde <=> Phenylacetic acid. Phenylacetaldehyde + NAD+ + H2O <=> Phenylacetic acid + NADH + H+ (R02536, EC 1.2.1.39). Catalysed by phenylacetaldehyde dehydrogenase: DM55_1186, feaB (DM55_4158).
  Benzoylacetyl-CoA <=> Benzoyl-CoA. Benzoylacetyl-CoA + CoA <=> Benzoyl-CoA + Acetyl-CoA (R05506, EC 2.3.1.16). Catalysed by acetyl-CoA acyltransferase: DM55_73, DM55_1602.
  3-(3-Hydroxyphenyl)propanoic acid <=> 3-(2,3-Dihydroxyphenyl)propanoate. 3-(3-Hydroxyphenyl)propanoic acid + Oxygen + NADH + H+ <=> 3-(2,3-Dihydroxyphenyl)propanoate + H2O + NAD+ (R06786, EC 1.14.13.127). Catalysed by 3-(3-hydroxy-phenyl)propionate hydroxylase: DM55_2396.
  Phenylpropanoate <=> cis-3-(Carboxy-ethyl)-3,5-cyclo-hexadiene-1,2-diol. Phenylpropanoate + Oxygen + NADH + H+ <=> cis-3-(Carboxy-ethyl)-3,5-cyclo-hexadiene-1,2-diol + NAD+ (R06782, EC 1.14.12.19). Catalysed by 3-phenylpropionate/trans-cinnamate dioxygenase ferredoxin reductase component: DM55_4196; 3-phenylpropionate/trans-cinnamate dioxygenase ferredoxin component: DM55_4184.
  4-Chlorocatechol <=> 3-Chloro-cis,cis-muconate. 4-Chlorocatechol + Oxygen <=> 3-Chloro-cis,cis-muconate (R04258, EC 1.13.11.1). Catalysed by catechol 1,2-dioxygenase: catA.
  cis-2-Chloro-4-carboxymethylenebut-2-en-1,4-olide <=> 2-Chloromaleylacetate. cis-2-Chloro-4-carboxymethylenebut-2-en-1,4-olide + H2O <=> 2-Chloromaleylacetate (R05511, EC 3.1.1.45). Catalysed by carboxymethylenebutenolidase: DM55_3414.
  trans-4-Carboxymethylenebut-2-en-4-olide <=> 2-Maleylacetate. trans-4-Carboxymethylenebut-2-en-4-olide + H2O <=> 2-Maleylacetate (R06838, EC 3.1.1.45). Catalysed by carboxymethylenebutenolidase: DM55_3414.
  Biuret <=> Urea-1-carboxylate. Biuret + H2O <=> Urea-1-carboxylate + Ammonia (R05563, EC 3.5.1.84). Catalysed by biuret amidohydrolase: DM55_3537.
  D-Mannonate <=> 2-Dehydro-3-deoxy-D-gluconate. D-Mannonate <=> 2-Dehydro-3-deoxy-D-gluconate + H2O (R05606, EC 4.2.1.8). Catalysed by mannonate dehydratase: DM55_4674.
  Ferulate <=> Feruloyl-CoA. Ferulate + CoA + ATP <=> Feruloyl-CoA + Products of ATP breakdown (R05744, EC 6.2.1.34). Catalysed by trans-feruloyl-CoA synthase: DM55_1001.
  N-Cyclohexylformamide <=> Cyclohexyl isocyanide. N-Cyclohexylformamide <=> Cyclohexyl isocyanide + H2O (R05771, EC 4.2.1.103). Catalysed by cyclohexyl-isocyanide hydratase: DM55_3487.
  2,5-Dichloro-carboxymethylenebut-2-en-4-olide <=> 2,5-Dichloro-4-oxohex-2-enedioate. 2,5-Dichloro-carboxymethylenebut-2-en-4-olide + H2O <=> 2,5-Dichloro-4-oxohex-2-enedioate (R06835, EC 3.1.1.45). Catalysed by carboxymethylenebutenolidase: DM55_3414.
  4-Hydroxyphenacyl alcohol <=> 4-Hydroxybenzoate. 4-Hydroxyphenacyl alcohol + Oxygen <=> 4-Hydroxybenzoate + Formate (R01305, EC 1.13.11.41). Catalysed by 2,4'-dihydroxyacetophenone dioxygenase: DM55_4447.
  1-Hydroxymethylnaphthalene <=> 1-Naphthaldehyde. 1-Hydroxymethylnaphthalene + NAD+ <=> 1-Naphthaldehyde + NADH + H+ (R06917, EC 1.1.1.1). Catalysed by S-(hydroxymethyl)glutathione dehydrogenase / alcohol dehydrogenase: DM55_1719; alcohol dehydrogenase, propanol-preferring: DM55_3550, DM55_3579.
  (2-Naphthyl)methanol <=> 2-Naphthaldehyde. (2-Naphthyl)methanol + NAD+ <=> 2-Naphthaldehyde + NADH + H+ (R06927, EC 1.1.1.1). Catalysed by S-(hydroxymethyl)glutathione dehydrogenase / alcohol dehydrogenase: DM55_1719; alcohol dehydrogenase, propanol-preferring: DM55_3550, DM55_3579.
  2-Phenylacetamide <=> Phenylacetic acid. 2-Phenylacetamide + H2O <=> Phenylacetic acid + Ammonia (R02540, EC 3.5.1.4). Catalysed by amidase: DM55_2574, DM55_3749, DM55_4202, DM55_878.
  alpha-Oxo-benzeneacetic acid <=> Benzaldehyde. alpha-Oxo-benzeneacetic acid <=> Benzaldehyde + CO2 (R01764, EC 4.1.1.7). Catalysed by benzoylformate decarboxylase: mdlC.
  Thiobenzamide <=> Thiobenzamide S-oxide. Thiobenzamide + Oxygen + NADPH + H+ <=> Thiobenzamide S-oxide + NADP+ + H2O (R07836, EC 1.14.13.-). Catalysed by monooxygenase: ethA (DM55_3608).
  Thiobenzamide S-oxide <=> Thiobenzamide S,S-dioxide. Thiobenzamide S-oxide + NADPH + H+ + Oxygen <=> Thiobenzamide S,S-dioxide + NADP+ + H2O (R07837, EC 1.14.13.-). Catalysed by monooxygenase: ethA.
  Benzamide <=> Benzoate. Benzamide + H2O <=> Benzoate + Ammonia (R05590, EC 3.5.1.4). Catalysed by amidase: DM55_2574, DM55_3749, DM55_4202, DM55_878.
  2-Fluorobenzoate <=> 2-Fluorocyclohexadiene-cis,cis-1,2-diol-1-carboxylate. 2-Fluorobenzoate + NADH + H+ + Oxygen <=> 2-Fluorocyclohexadiene-cis,cis-1,2-diol-1-carboxylate + NAD+ (R08100, EC 1.14.12.10). Catalysed by benzoate/toluate 1,2-dioxygenase subunit alpha: benA; benzoate/toluate 1,2-dioxygenase subunit beta: benB; benzoate/toluate 1,2-dioxygenase reductase component: benC.
  2-Fluorobenzoate <=> 6-Fluorocyclohexadiene-cis,cis-1,2-diol-1-carboxylate. 2-Fluorobenzoate + NADH + H+ + Oxygen <=> 6-Fluorocyclohexadiene-cis,cis-1,2-diol-1-carboxylate + NAD+ (R08101, EC 1.14.12.10). Catalysed by benzoate/toluate 1,2-dioxygenase subunit alpha: benA; benzoate/toluate 1,2-dioxygenase subunit beta: benB; benzoate/toluate 1,2-dioxygenase reductase component: benC.
  3-Fluorocatechol <=> 2-Fluoro-cis,cis-muconate. 3-Fluorocatechol + Oxygen <=> 2-Fluoro-cis,cis-muconate (R08114, EC 1.13.11.1). Catalysed by catechol 1,2-dioxygenase: catA.
  5-Fluoromuconolactone <=> 2-Maleylacetate. 5-Fluoromuconolactone + H2O <=> 2-Maleylacetate + Hydrofluoric acid (R08120, EC 3.1.1.45). Catalysed by carboxymethylenebutenolidase: DM55_3414.
  4-Fluorocatechol <=> 3-Fluoro-cis,cis-muconate. 4-Fluorocatechol + Oxygen <=> 3-Fluoro-cis,cis-muconate (R08115, EC 1.13.11.1). Catalysed by catechol 1,2-dioxygenase: catA.
  3-Fluoro-cis,cis-muconate <=> 4-Fluoromuconolactone (R08116, EC 5.5.1.1). Catalysed by muconate cycloisomerase: DM55_3517.
  4-Fluoromuconolactone <=> 2-Maleylacetate. 4-Fluoromuconolactone + H2O <=> 2-Maleylacetate + Hydrofluoric acid (R08121, EC 3.1.1.45). Catalysed by carboxymethylenebutenolidase: DM55_3414.
  3-Fluorobenzoate <=> 3-Fluorocyclohexadiene-cis,cis-1,2-diol-1-carboxylate. 3-Fluorobenzoate + NADH + Oxygen + H+ <=> 3-Fluorocyclohexadiene-cis,cis-1,2-diol-1-carboxylate + NAD+ (R08108, EC 1.14.12.10). Catalysed by benzoate/toluate 1,2-dioxygenase subunit alpha: benA; benzoate/toluate 1,2-dioxygenase subunit beta: benB; benzoate/toluate 1,2-dioxygenase reductase component: benC.
  3-Fluorocyclohexadiene-cis,cis-1,2-diol-1-carboxylate <=> 3-Fluorocatechol. 3-Fluorocyclohexadiene-cis,cis-1,2-diol-1-carboxylate + NAD+ <=> 3-Fluorocatechol + NADH + CO2 + H+ (R08111, EC 1.3.1.25). Catalysed by dihydroxycyclohexadiene carboxylate dehydrogenase: DM55_3534.
  3-Fluorobenzoate <=> 5-Fluorocyclohexadiene-cis,cis-1,2-diol-1-carboxylate. 3-Fluorobenzoate + NADH + H+ + Oxygen <=> 5-Fluorocyclohexadiene-cis,cis-1,2-diol-1-carboxylate + NAD+ (R08109, EC 1.14.12.10). Catalysed by benzoate/toluate 1,2-dioxygenase subunit alpha: benA; benzoate/toluate 1,2-dioxygenase subunit beta: benB; benzoate/toluate 1,2-dioxygenase reductase component: benC.
  5-Fluorocyclohexadiene-cis,cis-1,2-diol-1-carboxylate <=> 4-Fluorocatechol. 5-Fluorocyclohexadiene-cis,cis-1,2-diol-1-carboxylate + NAD+ <=> 4-Fluorocatechol + NADH + CO2 + H+ (R08112, EC 1.3.1.25). Catalysed by dihydroxycyclohexadiene carboxylate dehydrogenase: DM55_3534.
  4-Fluorobenzoate <=> 4-Fluorocyclohexadiene-cis,cis-1,2-diol-1-carboxylate. 4-Fluorobenzoate + NADH + H+ + Oxygen <=> 4-Fluorocyclohexadiene-cis,cis-1,2-diol-1-carboxylate + NAD+ (R08110, EC 1.14.12.10). Catalysed by benzoate/toluate 1,2-dioxygenase subunit alpha: benA; benzoate/toluate 1,2-dioxygenase subunit beta: benB; benzoate/toluate 1,2-dioxygenase reductase component: benC.
  4-Fluorocyclohexadiene-cis,cis-1,2-diol-1-carboxylate <=> 4-Fluorocatechol. 4-Fluorocyclohexadiene-cis,cis-1,2-diol-1-carboxylate + NAD+ <=> 4-Fluorocatechol + NADH + CO2 + H+ (R08113, EC 1.3.1.25). Catalysed by dihydroxycyclohexadiene carboxylate dehydrogenase: DM55_3534.
  L-Fucono-1,5-lactone <=> L-Fuconate. L-Fucono-1,5-lactone + H2O <=> L-Fuconate (R10689, EC 3.1.1.120). Catalysed by L-fucono-1,5-lactonase: DM55_4785.
  2-Dehydro-3-deoxy-L-fuconate <=> 2,4-Diketo-3-deoxy-L-fuconate. 2-Dehydro-3-deoxy-L-fuconate + NAD+ <=> 2,4-Diketo-3-deoxy-L-fuconate + NADH + H+ (R10690, EC 1.1.1.434). Catalysed by 2-dehydro-3-deoxy-L-fuconate 4-dehydrogenase: DM55_4784.
  Tetrachlorocatechol <=> Tetrachloro-cis,cis-muconate. Tetrachlorocatechol + Oxygen <=> Tetrachloro-cis,cis-muconate (R09134, EC 1.13.11.1). Catalysed by catechol 1,2-dioxygenase: catA.
  2,3,5-Trichlorodienelactone <=> 2,3,5-Trichloromaleylacetate. 2,3,5-Trichlorodienelactone + H2O <=> 2,3,5-Trichloromaleylacetate (R09136, EC 3.1.1.45). Catalysed by carboxymethylenebutenolidase: DM55_3414.
  3-Chloro-2-methyldienelactone <=> 3-Chloro-2-methylmaleylacetate. 3-Chloro-2-methyldienelactone + H2O <=> 3-Chloro-2-methylmaleylacetate (R09220, EC 3.1.1.45). Catalysed by carboxymethylenebutenolidase: DM55_3414.
  2-Chloro-5-methyl-cis-dienelactone <=> 2-Chloro-5-methylmaleylacetate. 2-Chloro-5-methyl-cis-dienelactone + H2O <=> 2-Chloro-5-methylmaleylacetate (R09222, EC 3.1.1.45). Catalysed by carboxymethylenebutenolidase: DM55_3414.
  1D-chiro-Inositol <=> 1-Keto-D-chiro-inositol. 1D-chiro-Inositol + NAD+ <=> 1-Keto-D-chiro-inositol + NADH + H+ (R09951, EC 1.1.1.369). Catalysed by myo-inositol 2-dehydrogenase / D-chiro-inositol 1-dehydrogenase: DM55_2135, DM55_2136.
  Methanesulfonic acid <=> Sulfite. Methanesulfonic acid + Reduced FMN + Oxygen <=> FMN + Sulfite + H2O + Formaldehyde (R10206, EC 1.14.14.34, 1.14.14.5). Catalysed by alkanesulfonate monooxygenase: ssuD (DM55_2914).
  beta-L-Fucopyranose <=> L-Fucono-1,5-lactone. beta-L-Fucopyranose + NADP+ <=> L-Fucono-1,5-lactone + NADPH + H+ (R13105, EC 1.1.1.435). Catalysed by L-fucose dehydrogenase: DM55_4782.
  3,24-Dioxocholest-4-en-26-oyl-CoA <=> 3-Oxochol-4-en-24-oyl-CoA. 3,24-Dioxocholest-4-en-26-oyl-CoA + CoA <=> 3-Oxochol-4-en-24-oyl-CoA + Propanoyl-CoA (R13467, EC 2.3.1.16). Catalysed by acetyl-CoA acyltransferase: DM55_73, DM55_1602.
  3,22-Dioxochol-4-en-24-oyl-CoA <=> 3-Oxopregnene-20-carboxyl-CoA. 3,22-Dioxochol-4-en-24-oyl-CoA + CoA <=> 3-Oxopregnene-20-carboxyl-CoA + Acetyl-CoA (R13471, EC 2.3.1.16). Catalysed by acetyl-CoA acyltransferase: DM55_73, DM55_1602.
  3-[(3aS,4S,5R,7aS)-5-Hydroxy-7a-methyl-1-oxooctahydro-1H-inden-4-yl]-3-oxopropanoyl-CoA <=> (3aS,4S,5R,7aS)-5-Hydroxy-7a-methyl-1-oxooctahydro-1H-indene-4-carboxyl-CoA + Acetyl-CoA. 3-[(3aS,4S,5R,7aS)-5-Hydroxy-7a-methyl-1-oxooctahydro-1H-inden-4-yl]-3-oxopropanoyl-CoA + CoA <=> (3aS,4S,5R,7aS)-5-Hydroxy-7a-methyl-1-oxooctahydro-1H-indene-4-carboxyl-CoA + Acetyl-CoA (R13479, EC 2.3.1.16). Catalysed by acetyl-CoA acyltransferase: DM55_73, DM55_1602.
  9-Carboxy-6-methyl-3,7-dioxononanoyl-CoA <=> 7-Carboxy-4-methyl-5-oxoheptanoyl-CoA. 9-Carboxy-6-methyl-3,7-dioxononanoyl-CoA + CoA <=> 7-Carboxy-4-methyl-5-oxoheptanoyl-CoA + Acetyl-CoA (R13483, EC 2.3.1.16). Catalysed by acetyl-CoA acyltransferase: DM55_73, DM55_1602.
  Guanidine <=> Carboxyguanidine. ATP + Guanidine + HCO3- <=> ADP + Orthophosphate + Carboxyguanidine (R13626, EC 6.3.4.26). Catalysed by urea/guanidine carboxylase: DM55_3901.

Other genes on the map:
  DM55_1173: coA-transferase III family protein [K01796; EC 5.1.99.4]
  fdx (DM55_341): ferredoxin, 2Fe-2S type, ISC system [K04755]
  DM55_4800: P-hydroxycinnamoyl CoA hydratase/lyase [K18383; EC 4.1.2.61]
  DM55_4781: hypothetical protein [K29028; EC 5.1.3.29]

Modules complete in this genome:
  Pentose phosphate pathway, non-oxidative phase, fructose-6P => ribose-5P (M00007)
  Entner-Doudoroff pathway, glucose-6P => glyceraldehyde-3P + pyruvate (M00008)
  Assimilatory sulfate reduction, sulfate => H2S (M00176)
  Homoprotocatechuate degradation, homoprotocatechuate => 2-oxohept-3-enedioate (M00533)
  Assimilatory nitrate reduction, nitrate => ammonia (M00531)
  Dissimilatory nitrate reduction, nitrate => ammonia (M00530)
  Benzoate degradation, benzoate => catechol / methylbenzoate => methylcatechol (M00551)
  Anthranilate degradation, anthranilate => catechol (M00637)
  Catechol ortho-cleavage, catechol => 3-oxoadipate (M00568)
  Phosphate acetyltransferase-acetate kinase pathway, acetyl-CoA => acetate (M00579)
  CAM (Crassulacean acid metabolism), dark (M00168)
  Methylcitrate cycle (M00982)

Related pathways:
  Glycolysis / Gluconeogenesis; Citrate cycle (TCA cycle); Pentose phosphate pathway; Fructose and mannose metabolism; Ascorbate and aldarate metabolism; Purine metabolism; Glycine, serine and threonine metabolism; Lysine biosynthesis; Lysine degradation; Tyrosine metabolism; Phenylalanine metabolism; Chlorocyclohexane and chlorobenzene degradation; Benzoate degradation; Fluorobenzoate degradation; Phosphonate and phosphinate metabolism; Inositol phosphate metabolism; Pyruvate metabolism; Xylene degradation; Toluene degradation; Chloroalkane and chloroalkene degradation; Naphthalene degradation; Aminobenzoate degradation; Glyoxylate and dicarboxylate metabolism; Styrene degradation; Methane metabolism; Carbon fixation in photosynthetic organisms; Vitamin B6 metabolism; Nicotinate and nicotinamide metabolism; Atrazine degradation; Limonene degradation; Pinene, camphor and geraniol degradation; Nitrogen metabolism; Sulfur metabolism; Caprolactam degradation; Steroid degradation
